Alternate Carbon and Nitrogen source, Nucleotide Metabolism in an organism or community that the file does not name
Subsystem of CP058975 (sDiegoMart/coralme), a genome-scale metabolic model of an organism or community that the file does not name. It holds 3 reactions and 3 genes.
The model file names no subsystems; reactions are grouped by the subsystem or pathway that their identifiers have in BiGG, VMH, KEGG or MetaCyc, so a group may be only a fragment of its pathway.

- H2O + 5-Hydroxyisourate <=> 5-Hydroxy-2-oxo-4-ureido-2,5-dihydro-1H-imidazole-5-carboxylate in the cytosol. Hydroxyisourate hydrolase (EC 3.5.2.17), encoded by G_PA14_44820. Rhea 23736, 23737; KEGG R06601; MetaNetX MNXR100652.
- H+ + 5-Hydroxy-2-oxo-4-ureido-2,5-dihydro-1H-imidazole-5-carboxylate => CO2 + Allantoin in the cytosol. 2 oxo 4 hydroxy 4 carboxy 5 ureidoimidazoline decarboxylase  alltn R producing, encoded by G_PA_s0001.
- H+ + 5-Hydroxy-2-oxo-4-ureido-2,5-dihydro-1H-imidazole-5-carboxylate => CO2 + Allantoin in the cytosol. 5-Hydroxy-2-oxo-4-ureido-2,5-dihydro-1H-imidazole-5-carboxylate decarboxylase, spontaneous, encoded by G_PA14_44840.